Starch and sucrose metabolism in an organism or community that the file does not name
Subsystem of NT5003 (franciscozorrilla/melanie_screen_GEMs), a genome-scale metabolic model of an organism or community that the file does not name. It holds 3 reactions and 4 genes.
The model file names no subsystems; reactions are grouped by the subsystem or pathway that their identifiers have in BiGG, VMH, KEGG or MetaCyc, so a group may be only a fragment of its pathway.

1. Beta-glucosidase, EC 3.2.1.74
   H2O + Cellobiose => 2 D-Glucose  (cytosol)
   Genes: NZ_CP069563_1_2069 or NZ_CP069563_1_2516

2. Alpha glucosidase, EC 3.2.1.20
   H2O + Maltose => 2 D-Glucose  (cytosol)
   Genes: NZ_CP069563_1_3447

3. Maltose phosphorylase, EC 2.4.1.8
   Maltose + Phosphate => D-Glucose + Beta D Glucose 1 phosphate  (cytosol)
   Genes: NZ_CP069563_1_3950